beta-Alanine metabolism in Streptococcus pneumoniae SPN994039
Subsystem of Path2Models BMID000000142193, a genome-scale metabolic model of Streptococcus pneumoniae SPN994039. It holds 1 reaction and 1 gene.
The model assigns no subsystems; reactions are grouped by the KEGG pathway of their KEGG reaction, so a group may be only a fragment of its pathway. Arrows are two-way because the pipeline did not curate directions.

- H(+) + 5'-S-methyl-5'-thioadenosine + spermine(4+) ⇌ spermidine(3+) + S-adenosylmethioninaminium in the intracellular. S-adenosylmethioninamine:spermidine 3-aminopropyltransferase (EC 2.5.1.16, 2.5.1.22), encoded by SPN994039_08130. KEGG R02869.